Cysteine and methionine metabolism in an organism that the file does not name
Subsystem of ecModel_batch_curated (Yeast-Species-GEMs, ec_yHMPu5000034710_Kluyveromyces_dobzhanskii_GEM), a genome-scale metabolic model of an organism that the file does not name. It holds 69 reactions and 34 genes.

reaction | equation | compartment | EC | gene rule | PMID
cysteine synthase | hydrogen sulfide + O-acetyl-L-serine -> acetate + H+ + L-cysteine | cytoplasm | 2.5.1.47, 2.5.1.49 | A0A0A8L4C0_9SACH | -
cystathionine gamma-synthase | L-cysteine + O-acetyl-L-homoserine -> acetate + H+ + L-cystathionine | cytoplasm | 2.5.1.48 | A0A0A8L265_9SACH | -
cystathionine b-lyase | H2O + L-cystathionine -> ammonium + L-homocysteine + pyruvate | cytoplasm | 4.4.1.8 | A0A0A8L373_9SACH | -
5-methyltetrahydropteroyltriglutamate-homocysteine S-methyltransferase | 5-methyltetrahydropteroyltri-L-glutamic acid + L-homocysteine -> L-methionine + tetrahydropteroyltri-L-glutamic acid | cytoplasm | 2.1.1.14 | A0A0A8L7G5_9SACH | -
methionine adenosyltransferase (No1) | ATP + H2O + L-methionine + 7.21501e-10 prot_A0A0A8L1N1 -> diphosphate + phosphate + S-adenosyl-L-methionine | cytoplasm | - | A0A0A8L1N1_9SACH | -
homocysteine S-methyltransferase | L-homocysteine + S-adenosyl-L-methionine -> H+ + L-methionine + S-adenosyl-L-homocysteine | cytoplasm | 2.1.1.10 | A0A0A8L3I1_9SACH | -
adenosylhomocysteinase (No1) | H2O + S-adenosyl-L-homocysteine + 0.00035162 prot_A0A0A8L0K0 -> adenosine + L-homocysteine | cytoplasm | - | A0A0A8L0K0_9SACH | -
methionine synthase | 5-methyltetrahydrofolate + L-homocysteine -> H+ + L-methionine + THF | cytoplasm | 2.1.1.14 | A0A0A8L7G5_9SACH | -
cystathionine beta-synthase (No1) | L-homocysteine + L-serine + 1.292e-05 prot_A0A0A8LA63 -> H2O + L-cystathionine | cytoplasm | - | A0A0A8LA63_9SACH | -
cystathionine g-lyase | H2O + L-cystathionine -> 2-oxobutanoate + ammonium + L-cysteine | cytoplasm | 4.4.1.1 | A0A0A8LBZ7_9SACH | -
gamma-glutamylcysteine synthetase | ATP + L-cysteine + L-glutamate -> ADP + H+ + L-gamma-glutamyl-L-cysteine + phosphate | cytoplasm | 6.3.2.2 | A0A0A8LAU7_9SACH | -
glutathione synthetase (No1) | ATP + L-gamma-glutamyl-L-cysteine + L-glycine + 2.1368e-05 prot_A0A0A8LBY1 -> ADP + glutathione + H+ + phosphate | cytoplasm | - | A0A0A8LBY1_9SACH | -
O-succinylhomoserine lyase (L-cysteine) | L-cysteine + O-succinyl-L-homoserine -> H+ + L-cystathionine + succinate | cytoplasm | 4.4.1.1 | A0A0A8L265_9SACH or A0A0A8LBZ7_9SACH | -
O-succinylhomoserine lyase (L-cysteine) (reversible) | H+ + L-cystathionine + succinate -> L-cysteine + O-succinyl-L-homoserine | cytoplasm | 4.4.1.1 | A0A0A8L265_9SACH or A0A0A8LBZ7_9SACH | -
adenosylmethionine decarboxylase (No1) | H+ + S-adenosyl-L-methionine + 0.0001634 prot_A0A0A8L2A9 -> CO2 + S-adenosylmethioninamine | cytoplasm | - | A0A0A8L2A9_9SACH | -
spermidine synthase | putrescine + S-adenosylmethioninamine -> 5'-S-methyl-5'-thioadenosine + H+ + spermidine | cytoplasm | 2.5.1.16 | A0A0A8L0P5_9SACH | -
5'-methylthioadenosine phosphorylase (No1) | 5'-S-methyl-5'-thioadenosine + phosphate + 1.4854e-05 prot_A0A0A8L9Z9 -> adenine + S-methyl-5-thio-alpha-D-ribose 1-phosphate | cytoplasm | - | A0A0A8L9Z9_9SACH | -
spermine synthase | S-adenosylmethioninamine + spermidine -> 5'-S-methyl-5'-thioadenosine + H+ + spermine | cytoplasm | 2.5.1.22 | A0A0A8L734_9SACH | -
L-serine deaminase | L-serine -> ammonium + pyruvate | cytoplasm | 4.3.1.17, 4.3.1.19 | A0A0A8L363_9SACH or A0A0A8L7R4_9SACH | -
L-threonine deaminase | L-threonine -> 2-oxobutanoate + ammonium | cytoplasm | 4.3.1.17, 4.3.1.19 | A0A0A8L363_9SACH or A0A0A8L7R4_9SACH | -
2,3-diketo-5-methylthio-1-phosphopentane degradation reaction (No1) | 5-(methylsulfanyl)-2,3-dioxopentyl phosphate + 3 H2O + 2.354e-05 prot_A0A0A8L4U3 + 2.354e-05 prot_A0A0A8LAE4 -> 4-methylthio-2-oxobutanoate + formate + 6 H+ + phosphate | cytoplasm | - | A0A0A8LAE4_9SACH and A0A0A8L4U3_9SACH | -
2-oxo-4-methyl-3-carboxypentanoate decarboxylation (No1) | (2S)-2-isopropyl-3-oxosuccinate + H+ + 2.2474e-07 prot_A0A0A8L135 -> 4-methyl-2-oxopentanoate + CO2 | cytoplasm | - | A0A0A8L135_9SACH | -
leucine transaminase (reversible) (No1) | 4-methyl-2-oxopentanoate + L-glutamate + 2.584e-07 prot_A0A0A8L135 -> 2-oxoglutarate + L-leucine | cytoplasm | - | A0A0A8L135_9SACH | -
L-erythro-4-hydroxyglutamate:2-oxoglutarate aminotransferase | 2-oxoglutarate + erythro-4-hydroxy-L-glutamic acid -> 4-hydroxy-2-oxoglutarate + L-glutamate | cytoplasm | 2.6.1.1 | A0A0A8LBA8_9SACH | -
2-aminoadipate transaminase | 2-oxoadipic acid + L-glutamate -> 2-oxoglutarate + L-2-aminoadipate | cytoplasm | 2.6.1.39, 2.6.1.57, 2.6.1.7 | A0A0A8L7B9_9SACH or A0A0A8LC42_9SACH or A0A0A8LB13_9SACH | -
phenylalanine transaminase | 2-oxoglutarate + L-phenylalanine -> keto-phenylpyruvate + L-glutamate | cytoplasm | 2.6.1.39, 2.6.1.57 | A0A0A8LC42_9SACH | -
phenylalanine transaminase (reversible) | keto-phenylpyruvate + L-glutamate -> 2-oxoglutarate + L-phenylalanine | cytoplasm | 2.6.1.39, 2.6.1.57 | A0A0A8LC42_9SACH | -
tryptophan transaminase | 2-oxoglutarate + L-tryptophan -> indole-3-pyruvate + L-glutamate | cytoplasm | 2.6.1.39, 2.6.1.57 | A0A0A8LC42_9SACH | -
tyrosine transaminase | 3-(4-hydroxyphenyl)pyruvate + L-glutamate -> 2-oxoglutarate + L-tyrosine | cytoplasm | 2.6.1.39, 2.6.1.57 | A0A0A8LC42_9SACH | -
2-aminoadipate transaminase (reversible) | 2-oxoglutarate + L-2-aminoadipate -> 2-oxoadipic acid + L-glutamate | cytoplasm | 2.6.1.39, 2.6.1.57, 2.6.1.7 | A0A0A8L7B9_9SACH or A0A0A8LC42_9SACH or A0A0A8LB13_9SACH | -
aspartate transaminase (reversible) (arm) | L-glutamate + oxaloacetate -> pmet_r_0216_REV | cytoplasm | - | A0A0A8LBA8_9SACH or A0A0A8LCR1_9SACH | -
aspartate transaminase (reversible) (No1) | 4.8393e-07 prot_A0A0A8LBA8 + pmet_r_0216_REV -> 2-oxoglutarate + L-aspartate | cytoplasm | - | A0A0A8LBA8_9SACH | -
tyrosine transaminase (reversible) | 2-oxoglutarate + L-tyrosine -> 3-(4-hydroxyphenyl)pyruvate + L-glutamate | cytoplasm | 2.6.1.39, 2.6.1.57 | A0A0A8LC42_9SACH | -
isoleucine transaminase (reversible) (No1) | (S)-3-methyl-2-oxopentanoate + L-glutamate + 2.584e-07 prot_A0A0A8L135 -> 2-oxoglutarate + L-isoleucine | cytoplasm | - | A0A0A8L135_9SACH | -
aspartate transaminase (arm) | 2-oxoglutarate + L-aspartate -> pmet_r_0216 | cytoplasm | - | A0A0A8LBA8_9SACH or A0A0A8LCR1_9SACH | -
aspartate transaminase (No1) | pmet_r_0216 + 8.6266e-07 prot_A0A0A8LBA8 -> L-glutamate + oxaloacetate | cytoplasm | - | A0A0A8LBA8_9SACH | -
valine transaminase (reversible) (No1) | 3-methyl-2-oxobutanoate + L-glutamate + 2.584e-07 prot_A0A0A8L135 -> 2-oxoglutarate + L-valine | cytoplasm | - | A0A0A8L135_9SACH | -
isoleucine transaminase (No1) | 2-oxoglutarate + L-isoleucine + 2.584e-07 prot_A0A0A8L135 -> (S)-3-methyl-2-oxopentanoate + L-glutamate | cytoplasm | - | A0A0A8L135_9SACH | -
leucine transaminase (No1) | 2-oxoglutarate + L-leucine + 3.0933e-07 prot_A0A0A8L135 -> 4-methyl-2-oxopentanoate + L-glutamate | cytoplasm | - | A0A0A8L135_9SACH | -
valine transaminase (No1) | 2-oxoglutarate + L-valine + 2.2474e-07 prot_A0A0A8L135 -> 3-methyl-2-oxobutanoate + L-glutamate | cytoplasm | - | A0A0A8L135_9SACH | -
malate dehydrogenase, cytoplasmic (reversible) | H+ + NADH + oxaloacetate -> (S)-malate + NAD | cytoplasm | 1.1.1.37 | A0A0A8L6J8_9SACH | -
malate dehydrogenase, cytoplasmic | (S)-malate + NAD -> H+ + NADH + oxaloacetate | cytoplasm | 1.1.1.37 | A0A0A8L6J8_9SACH | -
aspartate transaminase (No2) | pmet_r_0216 + 8.6266e-07 prot_A0A0A8LCR1 -> L-glutamate + oxaloacetate | cytoplasm | - | A0A0A8LCR1_9SACH | -
aspartate kinase (No1) | ATP + L-aspartate + 1.2237e-06 prot_A0A0A8LDV9 -> 4-phospho-L-aspartate + ADP | cytoplasm | - | A0A0A8LDV9_9SACH | -
aspartate-semialdehyde dehydrogenase | 4-phospho-L-aspartate + H+ + NADPH -> L-aspartate 4-semialdehyde + NADP(+) + phosphate | cytoplasm | 1.2.1.11 | A0A0A8L517_9SACH | -
homoserine dehydrogenase (NADH) (No1) | H+ + L-aspartate 4-semialdehyde + NADH + 1.2302e-05 prot_A0A0A8L236 -> L-homoserine + NAD | cytoplasm | - | A0A0A8L236_9SACH | -
homoserine O-trans-acetylase | acetyl-CoA + L-homoserine -> CoA + O-acetyl-L-homoserine | cytoplasm | 2.3.1.31 | A0A0A8L1N8_9SACH | -
O-acetylhomoserine (thiol)-lyase | methanethiol + O-acetyl-L-homoserine -> acetate + H+ + L-methionine | cytoplasm | 2.5.1.47, 2.5.1.49 | A0A0A8L4C0_9SACH | -
O-acetylhomoserine (thiol)-lyase | hydrogen sulfide + O-acetyl-L-homoserine -> acetate + H+ + L-homocysteine | cytoplasm | 2.5.1.47, 2.5.1.49 | A0A0A8L4C0_9SACH | -
homoserine dehydrogenase (NADP) (No1) | H+ + L-aspartate 4-semialdehyde + NADPH + 1.2302e-05 prot_A0A0A8L236 -> L-homoserine + NADP(+) | cytoplasm | - | A0A0A8L236_9SACH | -
aspartate transaminase (reversible) (No2) | 4.8393e-07 prot_A0A0A8LCR1 + pmet_r_0216_REV -> 2-oxoglutarate + L-aspartate | cytoplasm | - | A0A0A8LCR1_9SACH | -
2-oxo-4-methyl-3-carboxypentanoate decarboxylation (No1) | (2S)-2-isopropyl-3-oxosuccinate [mitochondrion] + H+ [mitochondrion] + 2.2474e-07 prot_A0A0A8L135 [cytoplasm] -> 4-methyl-2-oxopentanoate [mitochondrion] + CO2 [mitochondrion] | several | - | A0A0A8L135_9SACH | -
leucine transaminase (reversible) (No1) | 4-methyl-2-oxopentanoate [mitochondrion] + L-glutamate [mitochondrion] + 2.584e-07 prot_A0A0A8L135 [cytoplasm] -> 2-oxoglutarate [mitochondrion] + L-leucine [mitochondrion] | several | - | A0A0A8L135_9SACH | -
isoleucine transaminase (No1) | 2-oxoglutarate [mitochondrion] + L-isoleucine [mitochondrion] + 2.584e-07 prot_A0A0A8L135 [cytoplasm] -> (S)-3-methyl-2-oxopentanoate [mitochondrion] + L-glutamate [mitochondrion] | several | - | A0A0A8L135_9SACH | -
isoleucine transaminase (reversible) (No1) | (S)-3-methyl-2-oxopentanoate [mitochondrion] + L-glutamate [mitochondrion] + 2.584e-07 prot_A0A0A8L135 [cytoplasm] -> 2-oxoglutarate [mitochondrion] + L-isoleucine [mitochondrion] | several | - | A0A0A8L135_9SACH | -
L-erythro-4-hydroxyglutamate:2-oxoglutarate aminotransferase (No1) | 2-oxoglutarate [mitochondrion] + erythro-4-hydroxy-L-glutamic acid [mitochondrion] + 8.6266e-07 prot_A0A0A8LCR1 [cytoplasm] -> 4-hydroxy-2-oxoglutarate [mitochondrion] + L-glutamate [mitochondrion] | several | - | A0A0A8LCR1_9SACH | -
aspartate transaminase (No1) | L-glutamate [mitochondrion] + oxaloacetate [mitochondrion] + 4.8393e-07 prot_A0A0A8LCR1 [cytoplasm] -> 2-oxoglutarate [mitochondrion] + L-aspartate [mitochondrion] | several | - | A0A0A8LCR1_9SACH | -
leucine transaminase (No1) | 2-oxoglutarate [mitochondrion] + L-leucine [mitochondrion] + 3.0933e-07 prot_A0A0A8L135 [cytoplasm] -> 4-methyl-2-oxopentanoate [mitochondrion] + L-glutamate [mitochondrion] | several | - | A0A0A8L135_9SACH | -
valine transaminase, mitochondiral (reversible) (No1) | 3-methyl-2-oxobutanoate [mitochondrion] + L-glutamate [mitochondrion] + 2.584e-07 prot_A0A0A8L135 [cytoplasm] -> 2-oxoglutarate [mitochondrion] + L-valine [mitochondrion] | several | - | A0A0A8L135_9SACH | -
valine transaminase, mitochondiral (No1) | 2-oxoglutarate [mitochondrion] + L-valine [mitochondrion] + 2.2474e-07 prot_A0A0A8L135 [cytoplasm] -> 3-methyl-2-oxobutanoate [mitochondrion] + L-glutamate [mitochondrion] | several | - | A0A0A8L135_9SACH | -
purine-nucleoside phosphorylase (No1) | nicotinamide ribose + phosphate + 4.9603e-06 prot_A0A0A8L9Z9 + 4.9603e-06 prot_A0A0A8L2A1 + 4.9603e-06 prot_A0A0A8L4X7 -> alpha-D-ribose 1-phosphate(2-) + H+ + nicotinamide | cytoplasm | - | A0A0A8L2A1_9SACH and A0A0A8L9Z9_9SACH and A0A0A8L4X7_9SACH | -
aspartate transaminase | 2-oxoglutarate + L-aspartate -> L-glutamate + oxaloacetate | peroxisome | 2.6.1.1 | A0A0A8LBA8_9SACH | -
tyrosine transaminase | 3-(4-hydroxyphenyl)pyruvate + L-glutamate -> 2-oxoglutarate + L-tyrosine | peroxisome | 2.6.1.1 | A0A0A8LBA8_9SACH | -
L-erythro-4-hydroxyglutamate:2-oxoglutarate aminotransferase | 2-oxoglutarate + erythro-4-hydroxy-L-glutamic acid -> 4-hydroxy-2-oxoglutarate + L-glutamate | peroxisome | 2.6.1.1 | A0A0A8LBA8_9SACH | -
aspartate transaminase (reversible) | L-glutamate + oxaloacetate -> 2-oxoglutarate + L-aspartate | peroxisome | 2.6.1.1 | A0A0A8LBA8_9SACH | -
malate dehydrogenase, peroxisomal (reversible) (No1) | H+ [peroxisome] + NADH [peroxisome] + oxaloacetate [peroxisome] + 6.101e-08 prot_A0A0A8KZ26 [cytoplasm] -> (S)-malate [peroxisome] + NAD [peroxisome] | several | - | A0A0A8KZ26_9SACH | -
malate dehydrogenase, peroxisomal (No1) | (S)-malate [peroxisome] + NAD [peroxisome] + 1.5432e-05 prot_A0A0A8KZ26 [cytoplasm] -> H+ [peroxisome] + NADH [peroxisome] + oxaloacetate [peroxisome] | several | - | A0A0A8KZ26_9SACH | -
malate dehydrogenase (No1) | (S)-malate [mitochondrion] + NAD [mitochondrion] + 1.5432e-05 prot_A0A0A8LDR8 [cytoplasm] -> H+ [mitochondrion] + NADH [mitochondrion] + oxaloacetate [mitochondrion] | several | - | A0A0A8LDR8_9SACH | -
malate dehydrogenase (reversible) (No1) | H+ [mitochondrion] + NADH [mitochondrion] + oxaloacetate [mitochondrion] + 6.101e-08 prot_A0A0A8LDR8 [cytoplasm] -> (S)-malate [mitochondrion] + NAD [mitochondrion] | several | - | A0A0A8LDR8_9SACH | -